E. coli iJR904 (bioasp/meneco-pp): Folate Metabolism
Organism: an organism or community that the file does not name
6 reactions.
The model file names no subsystems; reactions are grouped by the subsystem or pathway that their identifiers have in BiGG, VMH, KEGG or MetaCyc, so a group may be only a fragment of its pathway.

1. DHNPA2
   Dihydroneopterin => Glycolaldehyde + 6-hydroxymethyl dihydropterin  (cytosol)

2. Formyltetrahydrofolate deformylase (FTHFD), EC 3.5.1.10
   10-Formyltetrahydrofolate + H2O => H+ + 5,6,7,8-Tetrahydrofolate + Formate  (cytosol)

3. Glycine Cleavage System (GLYCL), EC 1.4.4.2, 1.8.1.4, 2.1.2.10
   Glycine + NAD+ + 5,6,7,8-Tetrahydrofolate => CO2 + 5,10-Methylenetetrahydrofolate + Ammonium + NADH  (cytosol)

4. Methylenetetrahydrofolate dehydrogenase (NADP) (MTHFD), EC 1.5.1.5
   5,10-Methylenetetrahydrofolate + NADP+ <=> 5,10-Methenyltetrahydrofolate + H+ + NADPH  (cytosol)

5. Methenyltetrahydrofolate cyclohydrolase (MTHFC), EC 1.5.1.15, 3.5.4.9
   H2O + 5,10-Methenyltetrahydrofolate <=> 10-Formyltetrahydrofolate  (cytosol)

6. 5,10-methylenetetrahydrofolate reductase (NADH) (MTHFR2), EC 1.5.1.20
   H+ + 5,10-Methylenetetrahydrofolate + NADH => NAD+ + 5-Methyltetrahydrofolate  (cytosol)